One subsystem of AGORA2 Lachnoclostridium nov ERR1203968, a genome-scale metabolic model of Lachnoclostridium nov ERR1203968, version 2.01: 11 reactions and 7 genes.
Reactions are grouped by the subsystem they have in other AGORA2 strains.

reaction | equation | compartment | EC | gene rule | PMID
DCMP Deaminase | dCMP + H2O + H+ <-> dUMP + Ammonium | cytoplasm | 3.5.4.12 | ERR1203968.contigs.RAST.CDS.2813 | -
5-Nucleotidase (dUMP) | dUMP + H2O -> Deoxyuridine + phosphate | cytoplasm | 3.1.3.5, 3.1.3.89 | ERR1203968.contigs.RAST.CDS.2524 | -
DUTP Diphosphatase | dUTP + H2O -> dUMP + H+ + Diphosphate | cytoplasm | 3.6.1.-, 3.6.1.23, 3.6.1.9 | ERR1203968.contigs.RAST.CDS.1326 | -
5-Nucleotidase (dCMP) | dCMP + H2O -> Deoxycytidine + phosphate | cytoplasm | 3.1.3.5, 3.1.3.89 | ERR1203968.contigs.RAST.CDS.2524 | -
Deoxycytidine Deaminase | Deoxycytidine + H2O + H+ -> Deoxyuridine + Ammonium | cytoplasm | 3.5.4.5 | ERR1203968.contigs.RAST.CDS.2025 or ERR1203968.contigs.RAST.CDS.3206 | -
5-Nucleotidase (CMP) | CMP + H2O -> Cytidine + phosphate | cytoplasm | 3.1.3.5, 3.1.3.91 | ERR1203968.contigs.RAST.CDS.2524 | -
Cytidine Deaminase | Cytidine + H2O + H+ -> Ammonium + Uridine | cytoplasm | 3.5.4.5 | ERR1203968.contigs.RAST.CDS.2025 or ERR1203968.contigs.RAST.CDS.3206 | -
Pyrimidine-Nucleoside Phosphorylase (Uracil) | phosphate + Uridine <-> alpha-D-Ribose 1-phosphate + uracil | cytoplasm | 2.4.2.2, 2.4.2.3 | ERR1203968.contigs.RAST.CDS.2024 | -
5-Nucleotidase (dTMP) | dTMP + H2O -> phosphate + Thymidine | cytoplasm | 3.1.3.35, 3.1.3.5, 3.1.3.89 | ERR1203968.contigs.RAST.CDS.2524 | -
P1,P4-Bis(5-nucleosyl)-tetraphosphate nucleotidohydrolase | H2O + P1,P4-Bis(5-uridyl) tetraphosphate; UppppU <-> 2 H+ + UMP + UTP | cytoplasm | 3.6.1.17 | ERR1203968.contigs.RAST.CDS.1209 | -
5-Nucleotidase (UMP) | H2O + UMP -> phosphate + Uridine | cytoplasm | 3.1.3.5 | ERR1203968.contigs.RAST.CDS.2524 | -

Genes: ERR1203968.contigs.RAST.CDS.2025, ERR1203968.contigs.RAST.CDS.3206, ERR1203968.contigs.RAST.CDS.2813, ERR1203968.contigs.RAST.CDS.1326, ERR1203968.contigs.RAST.CDS.2524, ERR1203968.contigs.RAST.CDS.2024, ERR1203968.contigs.RAST.CDS.1209

Subsystem: Pyrimidine catabolism